ABC transporters - Hydrogenophaga sp. PBC
KEGG pathway hyb02010
Organism: Hydrogenophaga sp. PBC (Prokaryotes > Bacteria > Betaproteobacteria > Hydrogenophaga)
The steps and any description are KEGG's general ones. This genome's genes are matched to them by orthology.
Class: Environmental Information Processing > Membrane transport

The ATP-binding cassette (ABC) transporters form one of the largest known protein families, and are widespread in bacteria, archaea, and eukaryotes. They couple ATP hydrolysis to active transport of a wide variety of substrates such as ions, sugars, lipids, sterols, peptides, proteins, and drugs. The structure of a prokaryotic ABC transporter usually consists of three components; typically two integral membrane proteins each having six transmembrane segments, two peripheral proteins that bind and hydrolyze ATP, and a periplasmic (or lipoprotein) substrate-binding protein. Many of the genes for the three components form operons as in fact observed in many bacterial and archaeal genomes. On the other hand, in a typical eukaryotic ABC transporter, the membrane spanning protein and the ATP-binding protein are fused, forming a multi-domain protein with the membrane-spanning domain (MSD) and the nucleotide-binding domain (NBD).

Interactions and regulation (reference wiring, genes placed by orthology)
* Sulfate/Thiosulfate is linked to the complex of Q5W_21700 [cysA] + Q5W_21695 [cysW] + Q5W_21690 [cysU] + Q5W_21685 [cysP] (relation type not given).
* Orthophosphate is linked to the complex of Q5W_07895 [pstB] + Q5W_07890 [pstA] + Q5W_07885 [pstC] + Q5W_07880 [pstS]/Q5W_13990 [pstS] (relation type not given).
* Tungstate is linked to the complex of Q5W_12415 [tupC] + Q5W_12420 [tupB] + Q5W_12410 [tupA] (relation type not given).
* Nitrate/Nitrite/Cyanate is linked to the complex of Q5W_13650 [nrtC]/Q5W_22065 [nrtC] + Q5W_13645 [nrtB]/Q5W_22070 [nrtB] + Q5W_13640 [nrtA]/Q5W_22075 [nrtA] (relation type not given).
* L-Glutamine is linked to the complex of glnQ + Q5W_22695 [glnP] + Q5W_22690 [glnH] (relation type not given).
* Orthophosphoric monoester is linked to the complex of Q5W_04270 [phnC]/Q5W_23755 [phnC] + Q5W_04260 [phnE]/Q5W_23745 [phnE]/Q5W_23750 [phnE] + Q5W_04265 [phnD]/Q5W_12430 [phnD] (relation type not given).
* Alkanesulfonate is linked to the complex of Q5W_24640 [ssuB] + Q5W_24635 [ssuC] + Q5W_24645 [ssuA] (relation type not given).
* Lipo-oligosaccharide is linked to the complex of Q5W_17345 [nodI] + Q5W_17350 [nodJ] (relation type not given).
* Thiamine is linked to the complex of Q5W_08860 [thiQ] + Q5W_08855 [thiP] + Q5W_08850 [thiB] (relation type not given).
* Fe3+ is linked to the complex of Q5W_16005 [afuC] + Q5W_16000 [afuB] + Q5W_08315 [afuA] (relation type not given).
* Molybdate is linked to the complex of Q5W_22595 [modC] + Q5W_22590 [modB] + Q5W_03050 [modA] group (Q5W_03050 [modA], Q5W_10765 [modA], Q5W_22585 [modA], Q5W_12405 [modA]) (relation type not given).
* L-Amino acid is linked to the complex of glnQ + Q5W_05985 [aapM] + Q5W_05990 [aapQ] + Q5W_05995 [aapJ] (relation type not given).
* Lipoprotein is linked to the complex of Q5W_15650 [lolD] + Q5W_15655 [lolC_E_F] (relation type not given).
* Putrescine is linked to the complex of Q5W_22315 [potI] + Q5W_22325 [potG] + Q5W_22330 [potF] + Q5W_22320 [potH] (relation type not given).
* L-Arginine/L-Ornithine is linked to the complex of Q5W_10100 [aotP] + Q5W_10085 [aotQ] + Q5W_10090 [aotM] + Q5W_10080 [aotJ] (relation type not given).
* Lipopolysaccharide is linked to the complex of Q5W_21145 [lptB] + Q5W_12650 [lptG] + Q5W_12645 [lptF] (relation type not given).
* Maltose/Maltodextrin is linked to Q5W_20195 [malK] (relation type not given).
* Betaine/Choline/L-Proline is linked to the complex of Q5W_13420 [proV] + Q5W_13410 [proX] (relation type not given).
* Galactose oligosaccharide/Cyclomaltodextrin/Maltodextrin is linked to Q5W_20195 [malK] (relation type not given).
* L-Valine/L-Leucine/L-Isoleucine is linked to the complex of Q5W_19845 [livG] group (Q5W_19845 [livG], Q5W_01275 [livF], Q5W_00890 [livF], Q5W_07455 [livF], Q5W_05820 [livF], Q5W_09420 [livF], Q5W_09355 [livF], Q5W_11385 [livF], Q5W_11510 [livF], Q5W_19530 [livF], Q5W_24925 [livF], Q5W_16840 [livF], Q5W_17045 [livF], Q5W_20030 [livF], Q5W_17660 [livF], Q5W_22925 [livF], Q5W_24280 [livF]) + livG group (livG, Q5W_19525 [livG], Q5W_22920 [livG], Q5W_19845 [livG], Q5W_01270 [livG], Q5W_07450 [livG], Q5W_05815 [livG], Q5W_09425 [livG], Q5W_09350 [livG], Q5W_11380 [livG], Q5W_11505 [livG], Q5W_24920 [livG], Q5W_17040 [livG], Q5W_16835 [livG], Q5W_20025 [livG], Q5W_17640 [livG], Q5W_24275 [livG]) + Q5W_19525 [livG] group (Q5W_19525 [livG], Q5W_22920 [livG], Q5W_19845 [livG], Q5W_01265 [livM], Q5W_00900 [livM], Q5W_07465 [livM], Q5W_05810 [livM], Q5W_09430 [livM], Q5W_09345 [livM], Q5W_11375 [livM], Q5W_11500 [livM], Q5W_16830 [livM], Q5W_17060 [livM], Q5W_20010 [livM], Q5W_17650 [livM], Q5W_24270 [livM], Q5W_24915 [livM]) + Q5W_00895 [livH] group (Q5W_00895 [livH], Q5W_01260 [livH], Q5W_07460 [livH], Q5W_05805 [livH], Q5W_09435 [livH], Q5W_09340 [livH], Q5W_11495 [livH], Q5W_11370 [livH], Q5W_19520 [livH], Q5W_17055 [livH], Q5W_19850 [livH], Q5W_16825 [livH], Q5W_20015 [livH], Q5W_17645 [livH], Q5W_22915 [livH], Q5W_24265 [livH], Q5W_24910 [livH]) + Q5W_01255 [livK] group (Q5W_01255 [livK], Q5W_07445 [livK], Q5W_09440 [livK], Q5W_09335 [livK], Q5W_11365 [livK], Q5W_11490 [livK], Q5W_12630 [livK], Q5W_13625 [livK], Q5W_19515 [livK], Q5W_24930 [livK], Q5W_17050 [livK], Q5W_19855 [livK], Q5W_17655 [livK], Q5W_22910 [livK], Q5W_24260 [livK], Q5W_00880 [livK], Q5W_16850 [livK], Q5W_16855 [livK], Q5W_20005 [livK]) (relation type not given).
* Mannitol/D-Sorbitol is linked to the complex of Q5W_20195 [malK] + Q5W_20200 [smoG] + Q5W_20205 [smoF] + Q5W_20210 [smoE] (relation type not given).
* Urea is linked to the complex of Q5W_15180 [urtE]/Q5W_22015 [urtE] + Q5W_15185 [urtD]/Q5W_22020 [urtD] + Q5W_15190 [urtC]/Q5W_22025 [urtC] + Q5W_15195 [urtB]/Q5W_22030 [urtB] + Q5W_15200 [urtA]/Q5W_22035 [urtA] (relation type not given).
* alpha,alpha-Trehalose/Maltose is linked to Q5W_20195 [malK] (relation type not given).
* Phospholipid is linked to the complex of Q5W_00750 [mlaF]/Q5W_02225 [mlaF] + Q5W_00755 [mlaE]/Q5W_02230 [mlaE]/Q5W_23605 [mlaE] + Q5W_02245 [mlaC] + Q5W_02235 [mlaD]/Q5W_23610 [mlaD]/Q5W_00745 [mlaD] + Q5W_02250 [mlaB] (relation type not given).
* Adenosine/Inosine/Uridine is linked to the complex of Q5W_18960 [bmpA]/Q5W_03500 [bmpA]/Q5W_03515 [bmpA] + Q5W_18945 [nupC]/Q5W_03495 [nupC] + Q5W_03485 [nupA]/Q5W_18955 [nupA] + Q5W_18950 [nupB]/Q5W_03490 [nupB] (relation type not given).
* Zinc cation is linked to the complex of Q5W_08245 [znuC] + Q5W_08250 [znuB] + Q5W_08240 [znuA] (relation type not given).
* AI-2/D-Ribose/D-Xylose is linked to the complex of Q5W_18085 [rbsA]/Q5W_20250 [rbsA] + Q5W_18080 [rbsC]/Q5W_20245 [rbsC] + Q5W_19820 [rbsB]/Q5W_18075 [rbsB]/Q5W_20240 [rbsB] (relation type not given).
* sn-Glycerol 3-phosphate is linked to the complex of ugpC + Q5W_02545 [ugpE] + Q5W_02550 [ugpA] + Q5W_02555 [ugpB] (relation type not given).
* Glycerol is linked to the complex of Q5W_18460 [glpS] + Q5W_18445 [glpQ] + Q5W_18450 [glpP] + Q5W_18435 [glpV] + Q5W_18455 [glpT] (relation type not given).

Genes
* Q5W_21685: thiosulfate transporter subunit [K02048]
* Q5W_21675: sulfate transporter subunit [K23163]
* Q5W_21690: sulfate ABC transporter permease subunit CysT [K02046]
* Q5W_21695: sulfate ABC transporter permease subunit CysW [K02047]
* Q5W_21700: sulfate ABC transporter ATP-binding protein [K02045; EC 7.3.2.3]
* Q5W_12410: tungsten ABC transporter substrate-binding protein [K05772]
* Q5W_12420: ABC transporter permease [K05773]
* Q5W_12415: phosphate ABC transporter ATP-binding protein [K06857; EC 7.3.2.6]
* Q5W_13640: bicarbonate-binding protein [K15576]
* Q5W_22075: nitrate ABC transporter substrate-binding protein [K15576]
* Q5W_13645: nitrate ABC transporter, permease protein [K15577]
* Q5W_22070: nitrate ABC transporter, permease protein [K15577]
* Q5W_13650: nitrate ABC transporter ATP-binding protein [K15578; EC 7.3.2.4]
* Q5W_22065: nitrate/sulfonate/bicarbonate ABC transporter ATP-binding protein [K15578; EC 7.3.2.4]
* Q5W_24645: ABC transporter substrate-binding protein [K15553]
* Q5W_24635: ABC transporter permease [K15554]
* Q5W_24640: mannosyltransferase [K15555; EC 7.6.2.14]
* Q5W_03050: hypothetical protein [K02020]
* Q5W_10765: molybdenum ABC transporter substrate-binding protein [K02020]
* Q5W_22585: molybdate ABC transporter substrate-binding protein [K02020]
* Q5W_12405: hypothetical protein [K02020]
* Q5W_22590: molybdenum ABC transporter permease subunit [K02018]
* Q5W_22595: ABC transporter ATP-binding protein [K02017; EC 7.3.2.5]
* Q5W_08315: Fe(3+) ABC transporter substrate-binding protein [K02012]
* Q5W_16000: iron ABC transporter permease [K02011]
* Q5W_16005: ABC transporter ATP-binding protein [K02010; EC 7.2.2.7]
* Q5W_08850: ABC transporter substrate-binding protein [K02064]
* Q5W_08855: ABC transporter permease [K02063]
* Q5W_08860: ABC transporter [K02062; EC 7.6.2.15]
* Q5W_22330: spermidine/putrescine ABC transporter substrate-binding protein PotF [K11073]
* Q5W_22315: putrescine ABC transporter permease PotI [K11074]
* Q5W_22320: putrescine ABC transporter permease PotH [K11075]
* Q5W_22325: transporter [K11076; EC 7.6.2.16]
* Q5W_13410: glycine betaine ABC transporter substrate-binding protein [K02002]
* Q5W_13420: glycine betaine/L-proline ABC transporter ATP-binding protein [K02000; EC 7.6.2.9]
* Q5W_20195: ABC transporter ATP-binding protein [K10111; EC 7.5.2.-]
* Q5W_20210: sugar ABC transporter substrate-binding protein [K10227]
* Q5W_20205: sugar ABC transporter permease [K10228]
* Q5W_20200: sugar ABC transporter permease [K10229]
* Q5W_02245: hypothetical protein [K07323]
* Q5W_02235: outer membrane lipid asymmetry maintenance protein MlaD [K02067]
* Q5W_23610: mammalian cell entry protein [K02067]
* Q5W_00745: hypothetical protein [K02067]
* Q5W_00755: hypothetical protein [K02066]
* Q5W_02230: ABC transporter permease [K02066]
* Q5W_23605: hypothetical protein [K02066]
* Q5W_02250: hypothetical protein [K07122]
* Q5W_00750: polyamine ABC transporter ATP-binding protein [K02065]
* Q5W_02225: ABC transporter ATP-binding protein [K02065]
* Q5W_18960: BMP family ABC transporter substrate-binding protein [K07335]
* Q5W_03500: BMP family ABC transporter substrate-binding protein [K07335]
* Q5W_03515: BMP family ABC transporter substrate-binding protein [K07335]
* Q5W_18950: ABC transporter permease [K23535]
* Q5W_03490: sugar ABC transporter permease [K23535]
* Q5W_18945: ABC transporter permease [K23536]
* Q5W_03495: ABC transporter permease [K23536]
* Q5W_03485: ABC transporter [K23537]
* Q5W_18955: ABC transporter ATP-binding protein [K23537]
* Q5W_19820: LacI family transcriptional regulator [K10439]
* Q5W_18075: ABC transporter substrate-binding protein [K10439]
* Q5W_20240: ABC transporter substrate-binding protein [K10439]
* Q5W_18080: ABC transporter permease [K10440]
* Q5W_20245: ABC transporter permease [K10440]
* Q5W_18085: ABC transporter ATP-binding protein [K10441; EC 7.5.2.7]
* Q5W_20250: ABC transporter ATP-binding protein [K10441; EC 7.5.2.7]
* Q5W_18435: ABC transporter substrate-binding protein [K17321]
* Q5W_18450: ABC transporter permease [K17322]
* Q5W_18445: sugar ABC transporter permease [K17323]
* Q5W_18460: ABC transporter [K17324]
* Q5W_18455: ABC transporter ATP-binding protein [K17325]
* Q5W_02555: sn-glycerol-3-phosphate ABC transporter substrate-binding protein [K05813]
* Q5W_02550: glycerol-3-phosphate transporter permease [K05814]
* Q5W_02545: glycerol-3-phosphate transporter [K05815]
* ugpC (Q5W_02540): sn-glycerol-3-phosphate ABC transporter ATP-binding protein UgpC [K05816; EC 7.6.2.10]
* Q5W_07880: phosphate ABC transporter substrate-binding protein PstS [K02040]
* Q5W_13990: phosphate ABC transporter substrate-binding protein PstS [K02040]
* Q5W_07885: phosphate ABC transporter permease subunit PstC [K02037]
* Q5W_07890: phosphate ABC transporter, permease protein PstA [K02038]
* Q5W_07895: phosphate ABC transporter ATP-binding protein [K02036; EC 7.3.2.1]
* Q5W_04265: phosphonate ABC transporter substrate-binding protein [K02044]
* Q5W_12430: putative selenate ABC transporter substrate-binding protein [K02044]
* Q5W_04260: phosphonate ABC transporter, permease protein PhnE [K02042]
* Q5W_23745: phosphonate ABC transporter, permease protein PhnE [K02042]
* Q5W_23750: ABC transporter permease [K02042]
* Q5W_04270: phosphonate ABC transporter ATP-binding protein [K02041; EC 7.3.2.2]
* Q5W_23755: phosphonate ABC transporter [K02041; EC 7.3.2.2]
* Q5W_22690: glutamine ABC transporter substrate-binding protein GlnH [K10036]
* Q5W_22695: glutamine ABC transporter permease GlnP [K10037]
* glnQ (Q5W_22700): glutamine ABC transporter ATP-binding protein [K10038; EC 7.4.2.1]
* Q5W_05995: amino acid ABC transporter substrate-binding protein [K09969]
* Q5W_05990: amino acid ABC transporter permease [K09970]
* Q5W_05985: amino acid ABC transporter permease [K09971]
* glnQ (Q5W_05980): glutamine ABC transporter ATP-binding protein [K09972; EC 7.4.2.1]
* Q5W_10080: ABC transporter substrate-binding protein [K10022]
* Q5W_10090: amino acid ABC transporter permease [K10023]
* Q5W_10085: ABC transporter [K10024]
* Q5W_10100: histidine/lysine/arginine/ornithine ABC transporter ATP-binding protein [K10025; EC 7.4.2.1]
* Q5W_01255: amino acid-binding protein [K01999]
* Q5W_07445: ABC transporter permease [K01999]
* Q5W_09440: amino acid-binding protein [K01999]
* Q5W_09335: branched-chain amino acid ABC transporter substrate-binding protein [K01999]
* Q5W_11365: amino acid ABC transporter substrate-binding protein [K01999]
* Q5W_11490: ABC transporter permease [K01999]
* Q5W_12630: branched chain amino acid ABC transporter substrate-binding protein [K01999]
* Q5W_13625: ABC transporter permease [K01999]
* Q5W_19515: branched-chain amino acid ABC transporter substrate-binding protein [K01999]
* Q5W_24930: ABC transporter substrate-binding protein [K01999]
* Q5W_17050: ABC transporter permease [K01999]
* Q5W_19855: ABC transporter substrate-binding protein [K01999]
* Q5W_17655: ABC transporter permease [K01999]
* Q5W_22910: branched-chain amino acid ABC transporter substrate-binding protein [K01999]
* Q5W_24260: branched-chain amino acid ABC transporter substrate-binding protein [K01999]
* Q5W_00880: branched-chain amino acid ABC transporter substrate-binding protein [K01999]
* Q5W_16850: ABC transporter substrate-binding protein [K01999]
* Q5W_16855: ABC transporter substrate-binding protein [K01999]
* Q5W_20005: hypothetical protein [K01999]
* Q5W_00895: ABC transporter permease [K01997]
* Q5W_01260: ABC transporter permease [K01997]
* Q5W_07460: ABC transporter permease [K01997]
* Q5W_05805: ABC transporter permease [K01997]
* Q5W_09435: ABC transporter permease [K01997]
* Q5W_09340: ABC transporter permease [K01997]
* Q5W_11495: ABC transporter permease [K01997]
* Q5W_11370: ABC transporter permease [K01997]
* Q5W_19520: ABC transporter permease [K01997]
* Q5W_17055: ABC transporter permease [K01997]
* Q5W_19850: ABC transporter permease [K01997]
* Q5W_16825: ABC transporter permease [K01997]
* Q5W_20015: ABC transporter permease [K01997]
* Q5W_17645: ABC transporter permease [K01997]
* Q5W_22915: ABC transporter permease [K01997]
* Q5W_24265: branched-chain amino acid ABC transporter permease [K01997]
* Q5W_24910: ABC transporter permease [K01997]
* Q5W_19525: hypothetical protein [K01995, K01998]
* Q5W_22920: ABC transporter ATP-binding protein [K01995, K01998]
* Q5W_19845: ABC transporter [K01995, K01996, K01998]
* Q5W_01265: ABC transporter permease [K01998]
* Q5W_00900: inner-membrane translocator [K01998]
* Q5W_07465: ABC transporter permease [K01998]
* Q5W_05810: ABC transporter ATP-binding protein [K01998]
* Q5W_09430: branched-chain amino acid ABC transporter permease [K01998]
* Q5W_09345: ABC transporter permease [K01998]
* Q5W_11375: ABC transporter permease [K01998]
* Q5W_11500: ABC transporter permease [K01998]
* Q5W_16830: ABC transporter permease [K01998]
* Q5W_17060: ABC transporter permease [K01998]
* Q5W_20010: branched-chain amino acid ABC transporter permease [K01998]
* Q5W_17650: ABC transporter permease [K01998]
* Q5W_24270: ABC transporter ATP-binding protein [K01998]
* Q5W_24915: ABC transporter permease [K01998]
* livG (Q5W_00885): high-affinity branched-chain amino acid ABC transporter ATP-binding protein LivG [K01995]
* Q5W_01270: branched-chain amino acid ABC transporter ATP-binding protein [K01995]
* Q5W_07450: ABC transporter ATP-binding protein [K01995]
* Q5W_05815: ABC transporter ATP-binding protein [K01995]
* Q5W_09425: ABC transporter ATP-binding protein [K01995]
* Q5W_09350: ABC transporter ATP-binding protein [K01995]
* Q5W_11380: ABC transporter ATP-binding protein [K01995]
* Q5W_11505: ABC transporter ATP-binding protein [K01995]
* Q5W_24920: branched-chain amino acid ABC transporter ATP-binding protein [K01995]
* Q5W_17040: ABC transporter ATP-binding protein [K01995]
* Q5W_16835: ABC transporter ATP-binding protein [K01995]
* Q5W_20025: ABC transporter ATP-binding protein [K01995]
* Q5W_17640: ABC transporter ATP-binding protein [K01995]
* Q5W_24275: ABC transporter ATP-binding protein [K01995]
* Q5W_01275: ABC transporter ATP-binding protein [K01996]
* Q5W_00890: ABC transporter ATP-binding protein [K01996]
* Q5W_07455: ABC transporter ATP-binding protein [K01996]
* Q5W_05820: ABC transporter ATP-binding protein [K01996]
* Q5W_09420: ABC transporter ATP-binding protein [K01996]
* Q5W_09355: ABC transporter ATP-binding protein [K01996]
* Q5W_11385: ABC transporter ATP-binding protein [K01996]
* Q5W_11510: ABC transporter ATP-binding protein [K01996]
* Q5W_19530: ABC transporter ATP-binding protein [K01996]
* Q5W_24925: ABC transporter ATP-binding protein [K01996]
* Q5W_16840: ABC transporter ATP-binding protein [K01996]
* Q5W_17045: ABC transporter ATP-binding protein [K01996]
* Q5W_20030: ABC transporter ATP-binding protein [K01996]
* Q5W_17660: ABC transporter ATP-binding protein [K01996]
* Q5W_22925: ABC transporter ATP-binding protein [K01996]
* Q5W_24280: ABC transporter ATP-binding protein [K01996]
* Q5W_15200: urea ABC transporter substrate-binding protein [K11959]
* Q5W_22035: urea ABC transporter substrate-binding protein [K11959]
* Q5W_15195: urea ABC transporter permease subunit UrtB [K11960]
* Q5W_22030: urea ABC transporter permease subunit UrtB [K11960]
* Q5W_15190: urea ABC transporter permease subunit UrtC [K11961]
* Q5W_22025: urea ABC transporter permease subunit UrtC [K11961]
* Q5W_15185: urea ABC transporter ATP-binding protein UrtD [K11962]
* Q5W_22020: urea ABC transporter ATP-binding protein UrtD [K11962]
* Q5W_15180: urea ABC transporter ATP-binding subunit UrtE [K11963]
* Q5W_22015: urea ABC transporter ATP-binding subunit UrtE [K11963]
* Q5W_23255: peptide ABC transporter substrate-binding protein [K13893]
* Q5W_23260: microcin ABC transporter permease [K13894]
* Q5W_23265: peptide ABC transporter permease [K13895]
* Q5W_23270: microcin ABC transporter ATP-binding protein [K13896]
* Q5W_08240: ABC transporter substrate-binding protein [K09815]
* Q5W_08250: zinc ABC transporter permease [K09816]
* Q5W_08245: manganese ABC transporter ATP-binding protein [K09817; EC 7.2.2.20]
* Q5W_17350: nodulation protein NodJ [K09694]
* Q5W_17345: nodulation factor ABC transporter ATP-binding protein NodI [K09695]
* Q5W_15655: cell division protein FtsX [K09808]
* Q5W_15650: lipoprotein releasing system, ATP-binding protein [K09810; EC 7.6.2.-]
* Q5W_12645: LPS export ABC transporter permease LptF [K07091]
* Q5W_12650: LPS export ABC transporter permease LptG [K11720]
* Q5W_21145: LPS export ABC transporter ATP-binding protein [K06861; EC 7.5.2.5]
* Q5W_10995: lipid A export permease/ATP-binding protein MsbA [K11085; EC 7.5.2.6]
* Q5W_16790: metal ABC transporter permease [K24821]
* Q5W_08275: macrolide ABC transporter permease/ATP-binding protein MacB [K05685; EC 7.6.2.-]
* Q5W_01920: ABC transporter ATP-binding protein [K02471]

Compounds on the reference map, across all species
Orthophosphate; L-Glutamate; D-Glucose; Heme; Manganese; Glycine; Zinc cation; L-Alanine; L-Lysine; L-Aspartate; Glutathione; Sulfate; L-Arginine; L-Glutamine; L-Serine; Copper; L-Ornithine; L-Phenylalanine; Urea; Nitrite; Sucrose; sn-Glycerol 3-phosphate; D-Fructose; Oligopeptide; Dipeptide; Choline; Glycerol; Biotin; D-Ribose; L-Leucine; Putrescine; L-Histidine; myo-Inositol; N-Acetyl-D-glucosamine; L-Proline; L-Amino acid; D-Mannose; Cobalt ion; D-Xylose; L-Valine; Cellobiose; L-Threonine; Maltose; Adenosine; Lactose; Nitrate; Taurine; Riboflavin; L-Arabinose; HCO3-; Nickel; Inosine; Uridine; Spermidine; Thiosulfate; Deoxyguanosine; D-Galacturonate; Lipopolysaccharide; Thiamine; Xylitol; Guanosine; Mannitol; L-Isoleucine; 5-Aminolevulinate; Pectate; Cytidine; Carnitine; L-Cystine; Raffinose; Erythritol; Deoxyuridine; Deoxyadenosine; Betaine; D-Sorbitol; D-Methionine; Phospholipid; Deoxycytidine; Choline sulfate; Cyclomaltodextrin; alpha,alpha-Trehalose; Orthophosphoric monoester; Hydroxyproline; Inositol 1-phosphate; 4-Trimethylammoniobutanoate; 4-Amino-5-hydroxymethyl-2-methylpyrimidine; Sodium cation; Cyanate; D-Allose; Phthalate; Xylobiose; Bacitracin; Chitobiose; Nopaline; D-Rhamnose; Xanthosine; Lipoprotein; Maltotriose; Maltodextrin; Oleandomycin; Isomaltotriose; Digalacturonate; 2-Aminoethylphosphonate; Galactose oligosaccharide; Methyl beta-D-galactoside; (E)-4-(Trimethylammonio)but-2-enoate; Octopine; Ciprofloxacin; Melibiose; Deoxyinosine; Vitamin B12; Fe(III)hydroxamate; Fe(III)dicitrate; Fe-enterobactin; Molybdate; Norfloxacin; Capsular polysaccharide; Lipo-oligosaccharide; Teichoic acid; Hemine; Sparfloxacin; Moxifloxacin; Polymyxin B; Colistin sulfate; Fe2+; Fe3+; Alkanesulfonate; Coelichelin; AI-2; Mannopine; Nickel(2+); N-Formyl-4-amino-5-aminomethyl-2-methylpyrimidine; alpha-1,5-L-Arabinobiose; alpha-1,5-L-Arabinotriose; alpha-1,5-L-Arabinotetraose; Aldotetraouronic acid; Tungstate; D-Galactofuranose; S-Methyl-L-cysteine; Maltotetraose
